One subsystem of Acidobacteriota (hariszaf/metabolic_toy_model), a genome-scale metabolic model of an organism or community that the file does not name: 9 reactions and 6 genes.
The model file names no subsystems; reactions are grouped by the subsystem or pathway that their identifiers have in BiGG, VMH, KEGG or MetaCyc, so a group may be only a fragment of its pathway.

reaction | equation | compartment | EC | gene rule | PMID
D-ribulose 5-phosphate formate-lyase (L-3,4-dihydroxybutan-2-one 4-phosphate-forming) | D-Ribulose5-phosphate → Formate + H+ + 3-4-dihydroxy-2-butanone4-phosphate | cytosol | 4.1.99.12 | ENSB:6TInc7lQWYVWuJR | -
5-amino-6-(D-ribitylamino)uracil butanedionetransferase | 4--1-D-Ribitylamino-5-aminouracil + 3-4-dihydroxy-2-butanone4-phosphate → 2 H2O + Phosphate + H+ + 6-7-Dimethyl-8--1-D-ribityllumazine | cytosol | 2.5.1.78 | ENSB:FeqPGg5q54IftIO | -
6,7-Dimethyl-8-(1-D-ribityl)lumazine:6,7-dimethyl-8-(1-D-ribityl)lumazine 2,3-butanediyltransferase | H+ + 2 6-7-Dimethyl-8--1-D-ribityllumazine → Riboflavin + 4--1-D-Ribitylamino-5-aminouracil | cytosol | 2.5.1.9 | ENSB:msl4dDo2nAhLLSm | -
ATP:riboflavin 5'-phosphotransferase | ATP + Riboflavin → ADP + FMN + H+ | cytosol | 2.7.1.26 | ENSB:F3VPX_3maSg08i2 | -
ATP:FMN adenylyltransferase | ATP + FMN → PPi + FAD | cytosol | 2.7.7.2 | ENSB:F3VPX_3maSg08i2 | -
GTP 7,8-8,9-dihydrolase (diphosphate-forming) | 3 H2O + GTP → PPi + Formate + 3 H+ + 2,5-Diamino-6-(5'-phosphoribosylamino)-4-pyrimidineone | cytosol | 3.5.4.25 | ENSB:O17ZwKJFd0Az_5t or ENSB:6TInc7lQWYVWuJR | -
2,5-Diamino-6-hydroxy-4-(5-phosphoribosylamino)-pyrimidine 2-aminohydrolase | H2O + H+ + 2,5-Diamino-6-(5'-phosphoribosylamino)-4-pyrimidineone → NH3 + 5-Amino-6--5-phosphoribosylaminouracil | cytosol | 3.5.4.26 | ENSB:BApNL5O8rdGLC-Z | -
5-amino-6-(5-phosphoribitylamino)uracil:NADP+ 1'-oxidoreductase | NADP + 5-Amino-6--5-phosphoribitylaminouracil ⇌ NADPH + H+ + 5-Amino-6--5-phosphoribosylaminouracil | cytosol | 1.1.1.193 | ENSB:BApNL5O8rdGLC-Z | -
2,5-diamino-6-ribitylamino-4(3H)-pyrimidinone 5'-phosphate deaminase | H2O + H+ + 2,5-diamino-6-ribitylamino-4(3H)-pyrimidinone 5'-phosphate → NH3 + 5-Amino-6--5-phosphoribitylaminouracil | cytosol | 3.5.4.- | ENSB:BApNL5O8rdGLC-Z | -

Genes: ENSB:6TInc7lQWYVWuJR, ENSB:O17ZwKJFd0Az_5t, ENSB:F3VPX_3maSg08i2, ENSB:FeqPGg5q54IftIO, ENSB:msl4dDo2nAhLLSm, ENSB:BApNL5O8rdGLC-Z

Subsystem: Riboflavin metabolism